Fatty Acid Degradation in Gordonibacter sp. An232A
Subsystem of 1965593.0 (lanl/friendlyNets), a genome-scale metabolic model of Gordonibacter sp. An232A. It holds 8 reactions and 3 genes.
The model file names no subsystems; reactions are grouped by the subsystem or pathway that their identifiers have in BiGG, VMH, KEGG or MetaCyc, so a group may be only a fragment of its pathway.

- FAD + Octanoyl-CoA + H+ <-> FADH2 + (2E)-Octenoyl-CoA in the cytosol. Octanoyl-CoA:oxygen 2-oxidoreductase (EC 1.3.3.6, 1.3.99.-, 1.3.99.13), encoded by WP_114599819.1.
- (S)-3-Hydroxybutyryl-CoA + NAD <-> Acetoacetyl-CoA + NADH + H+ in the cytosol. (S)-3-Hydroxybutanoyl-CoA:NAD+ oxidoreductase (EC 1.1.1.211, 1.1.1.35), encoded by WP_114602044.1 or WP_114599817.1.
- Lauroyl-CoA + FAD + H+ <-> (2E)-Dodecenoyl-CoA + FADH2 in the cytosol. Lauroyl-CoA:(acceptor) 2,3-oxidoreductase (EC 1.3.3.6, 1.3.99.-, 1.3.99.13), encoded by WP_114599819.1.
- Decanoyl-CoA + FAD + H+ <-> FADH2 + (2E)-Decenoyl-CoA in the cytosol. Decanoyl-CoA:(acceptor) 2,3-oxidoreductase (EC 1.3.3.6, 1.3.99.-, 1.3.99.13), encoded by WP_114599819.1.
- FAD + H+ + Palmitoyl-CoA <-> FADH2 + (2E)-Hexadecenoyl-CoA in the cytosol. Palmitoyl-CoA:oxygen 2-oxidoreductase (EC 1.3.3.6, 1.3.8.9, 1.3.99.-), encoded by WP_114599819.1.
- Hexanoyl-CoA + FAD + H+ <-> (2E)-Hexenoyl-CoA + FADH2 in the cytosol. Hexanoyl-CoA:(acceptor) 2,3-oxidoreductase (EC 1.3.3.6, 1.3.8.1, 1.3.99.-), encoded by WP_114599819.1.
- (S)-3-Hydroxybutyryl-CoA <-> H2O + Crotonyl-CoA in the cytosol. (S)-3-Hydroxybutanoyl-CoA hydro-lyase (EC 4.2.1.-, 4.2.1.17, 4.2.1.55), encoded by WP_114602044.1 or WP_114599817.1.
- Crotonyl-CoA + FADH2 -> Butyryl-CoA + FAD + H+ in the cytosol. Butanoyl-CoA:oxygen 2-oxidoreductase (EC 1.3.3.6, 1.3.8.1, 1.3.99.-), encoded by WP_114599819.1.